Nitrogen cycle - Legionella pneumophila subsp. pneumophila LPE509
KEGG pathway lpu01310
Organism: Legionella pneumophila subsp. pneumophila LPE509 (Prokaryotes > Bacteria > other Gammaproteobacteria > Legionella)
Derived from the reference map by orthology, which does not show that the pathway is active here.
Class: Pathway map

[Reactions]
  Nitric oxide => Nitrous oxide. 2 Nitric oxide + 2 Ferrocytochrome c + 2 H+ <=> Nitrous oxide + 2 Ferricytochrome c + H2O (R00294, EC 1.7.2.5). Catalysed by nitric oxide reductase subunit B: LPE509_00856.
